Carbon metabolism - Mycoplasmopsis fermentans PG18
KEGG pathway mfp01200
Organism: Mycoplasmopsis fermentans PG18 (Prokaryotes > Bacteria > Mycoplasmatota > Mycoplasmopsis)
Genes are placed on KEGG's reference pathway by orthology. The organism may not use every step.
Class: Pathway map

[Glycolysis (Embden-Meyerhof pathway), glucose => pyruvate (module M00001, complete in this genome)]
(1) alpha-D-Glucose => alpha-D-Glucose 6-phosphate. ATP + alpha-D-Glucose <=> ADP + alpha-D-Glucose 6-phosphate (R01786, EC 2.7.1.2). Catalysed by glucokinase: MBIO_0731.
(2) alpha-D-Glucose 6-phosphate <=> D-Fructose 6-phosphate (R13199, EC 5.3.1.9). Catalysed by glucose-6-phosphate isomerase: MBIO_0592.
(3) D-Fructose 6-phosphate => D-Fructose 1,6-bisphosphate. ATP + D-Fructose 6-phosphate <=> ADP + D-Fructose 1,6-bisphosphate (R00756, EC 2.7.1.11). Catalysed by 6-phosphofructokinase 1: MBIO_0422.
(4) D-Fructose 1,6-bisphosphate <=> Glycerone phosphate + D-Glyceraldehyde 3-phosphate (R01068, EC 4.1.2.13). Catalysed by fructose-bisphosphate aldolase, class II: MBIO_0231.
(5) Glycerone phosphate <=> D-Glyceraldehyde 3-phosphate. D-Glyceraldehyde 3-phosphate <=> Glycerone phosphate (R01015, EC 5.3.1.1). Catalysed by triosephosphate isomerase (TIM): MBIO_0407.
(6) D-Glyceraldehyde 3-phosphate <=> 3-Phospho-D-glyceroyl phosphate. D-Glyceraldehyde 3-phosphate + Orthophosphate + NAD+ <=> 3-Phospho-D-glyceroyl phosphate + NADH + H+ (R01061, EC 1.2.1.12). Catalysed by glyceraldehyde 3-phosphate dehydrogenase (phosphorylating): MBIO_0518.
(7) 3-Phospho-D-glyceroyl phosphate <=> 3-Phospho-D-glycerate. ATP + 3-Phospho-D-glycerate <=> ADP + 3-Phospho-D-glyceroyl phosphate (R01512, EC 2.7.2.3). Catalysed by phosphoglycerate kinase: MBIO_0410.
(8) 3-Phospho-D-glycerate <=> 2-Phospho-D-glycerate. 2-Phospho-D-glycerate <=> 3-Phospho-D-glycerate (R01518, EC 5.4.2.12). Catalysed by 2,3-bisphosphoglycerate-independent phosphoglycerate mutase: MBIO_0330.
(9) 2-Phospho-D-glycerate <=> Phosphoenolpyruvate. 2-Phospho-D-glycerate <=> Phosphoenolpyruvate + H2O (R00658, EC 4.2.1.11). Catalysed by enolase 1/2/3: MBIO_0290.
(10) Phosphoenolpyruvate => Pyruvate. ATP + Pyruvate <=> ADP + Phosphoenolpyruvate (R00200, EC 2.7.1.40). Catalysed by pyruvate kinase: MBIO_0233.

[Phosphate acetyltransferase-acetate kinase pathway, acetyl-CoA => acetate (module M00579, complete in this genome)]
(1) Acetyl-CoA <=> Acetyl phosphate. Acetyl-CoA + Orthophosphate <=> CoA + Acetyl phosphate (R00230, EC 2.3.1.8). Catalysed by phosphate acetyltransferase: MBIO_0238.
(2) Acetyl phosphate <=> Acetate. ATP + Acetate <=> ADP + Acetyl phosphate (R00315, EC 2.7.2.1). Catalysed by acetate kinase: MBIO_0237.

[Reductive pentose phosphate cycle (Calvin cycle) (module M00165, partly present)]
(1) CO2 + D-Ribulose 1,5-bisphosphate => 3-Phospho-D-glycerate. Reaction R00024. No gene is listed for this step.
(2) 3-Phospho-D-glycerate <=> 3-Phospho-D-glyceroyl phosphate. Reaction R01512 (MBIO_0410), as in step 7 of module M00001.
(3) 3-Phospho-D-glyceroyl phosphate <=> D-Glyceraldehyde 3-phosphate. Reaction R01061 (MBIO_0518), as in step 6 of module M00001.
(4) D-Glyceraldehyde 3-phosphate <=> Glycerone phosphate. Reaction R01015 (MBIO_0407), as in step 5 of module M00001.
(5) D-Glyceraldehyde 3-phosphate + Glycerone phosphate <=> D-Fructose 1,6-bisphosphate. Reaction R01068 (MBIO_0231), as in step 4 of module M00001.
(6) D-Fructose 1,6-bisphosphate => D-Fructose 6-phosphate. Reaction R00762. No gene is listed for this step.
(7) D-Fructose 6-phosphate + D-Glyceraldehyde 3-phosphate <=> D-Erythrose 4-phosphate + D-Xylulose 5-phosphate (R01067, EC 2.2.1.1). Catalysed by transketolase: MBIO_0744.
(8) D-Erythrose 4-phosphate + Glycerone phosphate => Sedoheptulose 1,7-bisphosphate. Sedoheptulose 1,7-bisphosphate <=> Glycerone phosphate + D-Erythrose 4-phosphate (R01829, EC 4.1.2.13). Catalysed by fructose-bisphosphate aldolase, class II: MBIO_0231.
(9) From the product of step 7: D-Erythrose 4-phosphate + D-Fructose 6-phosphate <=> Sedoheptulose 7-phosphate + D-Glyceraldehyde 3-phosphate. Reaction R08575. No gene is listed for this step.
(10) From the product of step 8: Sedoheptulose 1,7-bisphosphate => Sedoheptulose 7-phosphate. Reaction R01845. No gene is listed for this step.
(11) Sedoheptulose 7-phosphate + D-Glyceraldehyde 3-phosphate <=> D-Ribose 5-phosphate + D-Xylulose 5-phosphate (R01641, EC 2.2.1.1). Catalysed by transketolase: MBIO_0744.
(12) D-Ribose 5-phosphate <=> D-Ribulose 5-phosphate (R01056, EC 5.3.1.6). Catalysed by ribose 5-phosphate isomerase B: MBIO_0131.
(13) From the product of step 11: D-Xylulose 5-phosphate <=> D-Ribulose 5-phosphate. D-Ribulose 5-phosphate <=> D-Xylulose 5-phosphate (R01529, EC 5.1.3.1). Catalysed by ribulose-phosphate 3-epimerase: MBIO_0507.
(14) D-Ribulose 5-phosphate => D-Ribulose 1,5-bisphosphate. Reaction R01523. No gene is listed for this step.

[Semi-phosphorylative Entner-Doudoroff pathway, gluconate => glycerate-3P (module M00308, partly present)]
(1) D-Gluconic acid => 2-Dehydro-3-deoxy-D-gluconate. Reaction R01538. No gene is listed for this step.
(2) 2-Dehydro-3-deoxy-D-gluconate => 2-Dehydro-3-deoxy-6-phospho-D-gluconate. ATP + 2-Dehydro-3-deoxy-D-gluconate <=> ADP + 2-Dehydro-3-deoxy-6-phospho-D-gluconate (R01541, EC 2.7.1.45). Catalysed by 2-dehydro-3-deoxygluconokinase: MBIO_0038.
(3) 2-Dehydro-3-deoxy-6-phospho-D-gluconate <=> D-Glyceraldehyde 3-phosphate + Pyruvate (R05605, EC 4.1.2.14). Catalysed by 2-dehydro-3-deoxyphosphogluconate aldolase / (4S)-4-hydroxy-2-oxoglutarate aldolase: MBIO_0037.
(4) D-Glyceraldehyde 3-phosphate <=> 3-Phospho-D-glyceroyl phosphate. Reaction R01061 (MBIO_0518), as in step 6 of module M00001.
(5) 3-Phospho-D-glyceroyl phosphate <=> 3-Phospho-D-glycerate. Reaction R01512 (MBIO_0410), as in step 7 of module M00001.

[Further reactions]
- Glycine => L-Serine. 5,10-Methylenetetrahydrofolate + Glycine + H2O <=> Tetrahydrofolate + L-Serine (R00945, EC 2.1.2.1). Catalysed by glycine hydroxymethyltransferase: MBIO_0176.
- Glycine => Ammonia. Glycine + Tetrahydrofolate + NAD+ <=> 5,10-Methylenetetrahydrofolate + Ammonia + CO2 + NADH + H+ (R01221, EC 1.4.1.27). Catalysed by dihydrolipoyl dehydrogenase: MBIO_0614.
- 10-Formyltetrahydrofolate => 5,10-Methenyltetrahydrofolate. 5,10-Methenyltetrahydrofolate + H2O <=> 10-Formyltetrahydrofolate + H+ (R01655, EC 3.5.4.9). Catalysed by methylenetetrahydrofolate dehydrogenase (NADP+) / methenyltetrahydrofolate cyclohydrolase: MBIO_0242.
- 5,10-Methenyltetrahydrofolate => 5,10-Methylenetetrahydrofolate. 5,10-Methylenetetrahydrofolate + NADP+ <=> 5,10-Methenyltetrahydrofolate + NADPH (R01220, EC 1.5.1.5). Catalysed by methylenetetrahydrofolate dehydrogenase (NADP+) / methenyltetrahydrofolate cyclohydrolase: MBIO_0242.
- Dihydrolipoylprotein => Lipoylprotein. Dihydrolipoylprotein + NAD+ <=> Lipoylprotein + NADH + H+ (R03815, EC 1.8.1.4). Catalysed by dihydrolipoyl dehydrogenase: MBIO_0614.
- D-Ribose 5-phosphate <=> 5-Phospho-alpha-D-ribose 1-diphosphate. ATP + D-Ribose 5-phosphate <=> AMP + 5-Phospho-alpha-D-ribose 1-diphosphate (R01049, EC 2.7.6.1). Catalysed by ribose-phosphate pyrophosphokinase: MBIO_0778.
- Pyruvate => Acetyl-CoA. Pyruvate + CoA + NAD+ <=> Acetyl-CoA + CO2 + NADH + H+ (R00209, EC 1.2.1.104). Catalysed by pyruvate dehydrogenase E1 component subunit alpha: MBIO_0611; pyruvate dehydrogenase E1 component subunit beta: MBIO_0612; dihydrolipoyl dehydrogenase: MBIO_0614; pyruvate dehydrogenase E2 component (dihydrolipoyllysine-residue acetyltransferase): MBIO_0613.
- 2-Oxoglutarate => Succinyl-CoA. 2-Oxoglutarate + CoA + NAD+ <=> Succinyl-CoA + CO2 + NADH + H+ (R08549, EC 1.2.1.105). Catalysed by dihydrolipoyl dehydrogenase: MBIO_0614.
- alpha-D-Glucose 6-phosphate <=> beta-D-Fructose 6-phosphate (R02740, EC 5.3.1.9). Catalysed by glucose-6-phosphate isomerase: MBIO_0592.
- Ammonia => Carbamoyl phosphate. ATP + Ammonia + HCO3- <=> ADP + Carbamoyl phosphate + H2O (R00150, EC 2.7.2.2). Catalysed by carbamate kinase: MBIO_0439.

[Modules complete in this genome]
- Glycolysis, core module involving three-carbon compounds (M00002)
- PRPP biosynthesis, ribose-5P => PRPP (M00005)
- Glycolysis (Embden-Meyerhof pathway), glucose => pyruvate (M00001)
- Phosphate acetyltransferase-acetate kinase pathway, acetyl-CoA => acetate (M00579)
- Pyruvate oxidation, pyruvate => acetyl-CoA (M00307)
